formylTHFbiosynthesisI, formylTHFbiosynthesisII, folatetransformations, glycinebiosynthesisI, purinedegradationII(anaerobic), folatepolyglutamylationI, photorespiration in an organism or community that the file does not name
Subsystem of PlantCoreMetabolism v1.3.0 (Toepfer-Lab/Anatomical_Constraints_C4), a genome-scale metabolic model of an organism or community that the file does not name. It holds 3 reactions.

1. GLYOHMETRANS-RXN:NIL (GLYOHMETRANS_RXN_c), EC 2.1.2.1
   L-Serine + Tetrahydrofolate <=> Glycine + H2O + METHYLENE-THF  (cytoplasm)

2. GLYOHMETRANS-RXN:NIL (GLYOHMETRANS_RXN_m), EC 2.1.2.1
   L-Serine + Tetrahydrofolate <=> METHYLENE-THF + Glycine + H2O  (mitochondrion)

3. GLYOHMETRANS-RXN:NIL (GLYOHMETRANS_RXN_p), EC 2.1.2.1
   Tetrahydrofolate + L-Serine <=> Glycine + H2O + METHYLENE-THF  (plastid)